Amino acid metabolism: Valine, Leucine and Isoleucine biosynthesis in an organism or community that the file does not name
Subsystem of SRR9222138.asm1 (Gibbons-Lab/2021_microbiome_course_data), a genome-scale metabolic model of an organism or community that the file does not name. It holds 3 reactions and 3 genes.
The model file names no subsystems; reactions are grouped by the subsystem or pathway that their identifiers have in BiGG, VMH, KEGG or MetaCyc, so a group may be only a fragment of its pathway.

1. Acetolactate synthase (step 2)
   2-(alpha-Hydroxyethyl)thiamine diphosphate + Pyruvate → (S)-2-Acetolactate + Thiamine diphosphate  (cytosol)
   Genes: k141_20_4 or k141_82_335

2. Ketol-acid reductoisomerase
   (S)-2-Aceto-2-hydroxybutanoate → (R)-3-Hydroxy-3-methyl-2-oxopentanoate  (cytosol)
   Genes: k141_82_338

3. Ketol-acid reductoisomerase, (R)-2,3-Dihydroxy-3-methylpentanoate forming
   (R)-3-Hydroxy-3-methyl-2-oxopentanoate + H+ + Nicotinamide adenine dinucleotide phosphate - reduced → (R)-2,3-Dihydroxy-3-methylpentanoate + Nicotinamide adenine dinucleotide phosphate  (cytosol)
   Genes: k141_82_338